Valine, leucine and isoleucine degradation in Arabidopsis thaliana
Subsystem of Model Exported from COBRA Toolbox (emilpaulitz/PCM), a genome-scale metabolic model of Arabidopsis thaliana. It holds 3 reactions and 1 gene.

- alpha-Ketoglutarate, 2-Oxoglutarate + L-Leucine <=> Glutamate + 4-Methyl-2-oxopentanoate in the chloroplast. L-Leucine:2-oxoglutarate aminotransferase (EC 2.6.1.42), encoded by LOC115712225.
- alpha-Ketoglutarate, 2-Oxoglutarate + L-Valine <=> Glutamate + 3-Methyl-2-oxobutanoate in the chloroplast. L-Valine:2-oxoglutarate aminotransferase (EC 2.6.1.42), encoded by LOC115712225.
- alpha-Ketoglutarate, 2-Oxoglutarate + H+, proton + L-Isoleucine <=> Glutamate + (S)-3-Methyl-2-oxopentanoic acid in the chloroplast. L-Isoleucine:2-oxoglutarate aminotransferase (EC 2.6.1.42), encoded by LOC115712225.